Pathway: RNA degradation - Yersinia pestis D182038
KEGG pathway ypx03018
Organism: Yersinia pestis D182038 (Prokaryotes > Bacteria > Enterobacteria > Yersinia)
The steps and any description are KEGG's general ones. This genome's genes are matched to them by orthology.
Class: Genetic Information Processing > Folding, sorting and degradation

The correct processing, quality control and turnover of cellular RNA molecules are critical to many aspects in the expression of genetic information. In eukaryotes, two major pathways of mRNA decay exist and both pathways are initiated by poly(A) shortening of the mRNA. In the 5' to 3' pathway, this is followed by decapping which then permits the 5' to 3' exonucleolytic degradation of transcripts. In the 3' to 5' pathway, the exosome, a large multisubunit complex, plays a key role. The exosome exists in archaeal cells, too. In bacteria, endoribonuclease E, a key enzyme involved in RNA decay and processing, organizes a protein complex called degradosome. RNase E or R interacts with the phosphate-dependent exoribonuclease polynucleotide phosphorylase, DEAD-box helicases, and additional factors in the RNA-degrading complex.

[Genes]
* YPD8_0874: dinucleoside polyphosphate hydrolase [K08311; EC 3.6.1.-]
* YPD8_2138: ribonuclease E [K08300; EC 3.1.26.12]
* rhlB (YPD8_3415): ATP-dependent RNA helicase RhlB [K03732; EC 5.6.2.7]
* eno (YPD8_2958): phosphopyruvate hydratase [K01689; EC 4.2.1.11]
* pnp (YPD8_3068): polyribonucleotide nucleotidyltransferase [K00962; EC 2.7.7.8]
* rnr (YPD8_0333): ribonuclease R [K12573; EC 3.1.13.1]
* deaD (YPD8_3066): cold-shock dead-box protein A [K05592; EC 5.6.2.7]
* recQ (YPD8_3380): ATP-dependent DNA helicase [K03654; EC 5.6.2.4]
* rho (YPD8_3413): transcription termination factor Rho [K03628]
* pfkA (YPD8_0074): 6-phosphofructokinase [K00850; EC 2.7.1.11]
* dnaK (YPD8_0408): molecular chaperone DnaK [K04043]
* groEL (YPD8_0306): chaperonin GroEL [K04077; EC 5.6.1.7]
* ymr (YPD8_0327): RNA-binding protein Hfq [K03666]
* ppk (YPD8_2464): polyphosphate kinase [K00937; EC 2.7.4.1]
* YPD8_2981: poly(A) polymerase [K00970; EC 2.7.7.19]
